One subsystem of GEM-MIT1002_DRAM_SEED_model (C-CoMP-STC/GEM-mit1002), a genome-scale metabolic model of Alteromonas macleodii: 9 reactions and 8 genes.
The model file names no subsystems; reactions are grouped by the subsystem or pathway that their identifiers have in BiGG, VMH, KEGG or MetaCyc, so a group may be only a fragment of its pathway.

1. 4-hydroxy-2-oxopentanoate aldolase(p-xylene), EC 4.1.3.-, 4.1.3.39, 4.1.3.43
   Pyruvate + Propanal <-> 4-Hydroxy-2-oxohexanoate  (cytosol_0)
   Genes: MIT1002_02099

2. 4-Hydroxy-2-oxohexanoate hydro-lyase, EC 4.2.1.80
   H2O + 2-Hydroxy-cis-hex-2,4-dienoate <-> 4-Hydroxy-2-oxohexanoate  (cytosol_0)
   Genes: MIT1002_02097

3. 4-Methylcatechol:oxygen 2,3-oxidoreductase(decyclizing), EC 1.13.11.2
   O2 + 4-Methylcatechol -> H+ + 2-Hydroxy-5-methyl-cis,cis-muconic semialdehyde  (cytosol_0)
   Genes: MIT1002_02094

4. 2-Hydroxy-5-methyl-cis,cis-muconic-semialdehyde formylhydrolase, EC 3.7.1.9
   H2O + 2-Hydroxy-5-methyl-cis,cis-muconic semialdehyde <-> Formate + H+ + 2-Hydroxy-cis-hex-2,4-dienoate  (cytosol_0)
   Genes: MIT1002_02096

5. 2 hydroxy 5 methyl cis cis muconic semialdehyde NAD plus 6 oxidoreductase, EC 1.2.1.32
   H2O + NAD + 2-Hydroxy-5-methyl-cis,cis-muconic semialdehyde <-> NADH + 2 H+ + 2-Hydroxy-5-methyl-cis,cis-muconate  (cytosol_0)
   Genes: MIT1002_02095

6. 2 Hydroxy 5 methyl cis cis muconate 2 Oxo 5 methyl cis muconate isomerase, EC 5.3.2.-
   2-Hydroxy-5-methyl-cis,cis-muconate <-> 2-Oxo-5-methyl-cis-muconate  (cytosol_0)
   Genes: MIT1002_02101

7. 2-Oxo-5-methyl-cis-muconate carboxy-lyase, EC 4.1.1.77
   H+ + 2-Oxo-5-methyl-cis-muconate -> CO2 + 2-Hydroxy-cis-hex-2,4-dienoate  (cytosol_0)
   Genes: MIT1002_02100

8. 3-Methylcatechol:oxygen 2,3-oxidoreductase(decyclizing), EC 1.13.11.2
   O2 + 3-Methylcatechol -> H+ + 2-Hydroxy-6-oxo-hept-2,4-dienoate  (cytosol_0)
   Genes: MIT1002_02094

9. propanal NAD plus oxidoreductase CoA acylating, EC 1.2.1.-, 1.2.1.87
   NAD + CoA + Propanal <-> NADH + H+ + Propionyl-CoA  (cytosol_0)
   Genes: MIT1002_02098

Subsystem: Xylene degradation